One subsystem of Lactobacillus johnsonii strain UBA1156 (Tjmoutinho/Lactobacillus), a genome-scale metabolic model of Lactobacillus johnsonii: 4 reactions and 3 genes.
The model file names no subsystems; reactions are grouped by the subsystem or pathway that their identifiers have in BiGG, VMH, KEGG or MetaCyc, so a group may be only a fragment of its pathway.

- H2O + H+ + Cyromazine <=> NH3 + N-Cyclopropylammeline in the cytosol. rxn04779 (EC 3.5.4.-), encoded by 33959_._342_._peg_._143.
- H2O + H+ + N-Cyclopropylammeline <=> NH3 + N-Cyclopropylammelide in the cytosol. rxn04780 (EC 3.5.4.-), encoded by 33959_._342_._peg_._143.
- H2O + H+ + N-Cyclopropylammelide <=> Cyanuric acid + Cyclopropylamine in the cytosol. rxn04781 (EC 3.5.4.-), encoded by 33959_._342_._peg_._143.
- H2O + Biuret <=> NH3 + Allophanate in the cytosol. biuret amidohydrolase (EC 3.5.1.84), encoded by 33959_._342_._peg_._1034 or 33959_._342_._peg_._1135.

Genes: 33959_._342_._peg_._143, 33959_._342_._peg_._1034, 33959_._342_._peg_._1135

Subsystem: Atrazine degradation